One subsystem of 102148.0 (lanl/friendlyNets), a genome-scale metabolic model of Solobacterium moorei: 4 reactions and 4 genes.
The model file names no subsystems; reactions are grouped by the subsystem or pathway that their identifiers have in BiGG, VMH, KEGG or MetaCyc, so a group may be only a fragment of its pathway.

- H2O + Cys-Gly ⇌ Glycine + L-Cysteine in the cytosol. L-cysteinylglycine dipeptidase (EC 3.4.11.1, 3.4.11.2, 3.4.11.23), encoded by WP_118764012.1 or WP_259306493.1.
- H2O2 + 2 GSH → Oxidized glutathione + 2 H2O in the cytosol. Glutathione:hydrogen-peroxide oxidoreductase (EC 1.11.1.9), encoded by WP_118764605.1 or WP_118764891.1.
- H+ + Sulfite + Oxidized glutathione + H2S → 2 GSH + H2S2O3 in the cytosol. Thiosulfate:thiol sulfurtransferase (EC 2.8.1.3), no gene assigned.
- H2O + GSH → L-Glutamate + Cys-Gly in the cytosol. glutathione gamma-glutamylaminopeptidase (EC 2.3.2.2, 3.4.19.13), no gene assigned.

Subsystem: Glutathione metabolism